Cationic antimicrobial peptide (CAMP) resistance - Thauera sp. JM12B12
KEGG pathway thaj01503
Organism: Thauera sp. JM12B12 (Prokaryotes > Bacteria > Betaproteobacteria > Thauera)
Projected from a reference pathway through KEGG orthologs, so not all of it need apply to this organism.
Only part of this genome's gene assignments is listed here.
Class: Human Diseases > Drug resistance: antimicrobial

## Interactions and regulation (reference wiring, genes placed by orthology)
lpxA activates KDO2-lipid A.

## Genes
lpxA (AAG895_09130): UDP-N-acetylglucosamine acyltransferase [K00677; EC 2.3.1.129]
